AGORA2 Escherichia coli O26 H11 str CVM10021: Cell wall biosynthesis
Organism: Escherichia coli O26 H11 str CVM10021
36 reactions and 23 genes.

1. Ethanolamine ammonia-lyase (ETHAAL), EC 4.3.1.7
   Ethanolamine -> Acetaldehyde + Ammonium  (cytosol)
   Genes: BC55_RS25190 or BC55_RS25185

2. glucosamine-1-phosphate N-acetyltransferase (G1PACT), EC 2.3.1.157
   Acetyl-CoA + D-Glucosamine 1-phosphate -> N-Acetyl-D-glucosamine 1-phosphate + CoA + H+  (cytosol)
   Genes: 1165950.3.281_5_4.peg

3. glutamine synthetase (uaaAgld) (GLNSP1), EC 6.3.1.2
   ATP + Ammonium + Undecaprenyl-diphospho-N-acetylmuramoyl-(N-acetylglucosamine)-L-alanyl-D-glutamyl-L-lysyl-D-alanyl-D-alanine -> ADP + H+ + phosphate + Undecaprenyl-diphospho-N-acetylmuramoyl-(N-acetylglucosamine)-L-alanyl-D-glutaminyl-L-lysyl-D-alanyl-D-alanine  (cytosol)
   Genes: BC55_RS09275

4. 3-hydroxybutyryl-CoA dehydrogenase (HBCD), EC 1.1.1.157
   3-hydroxyadipyl-CoA + NAD+ -> 2 H+ + NADH + 3-Oxoadipyl-CoA  (cytosol)

5. Hexadecanoyl(palmitoyl)-glycerol-3-phosphate O-acyltransferase (HDG3PACT)
   Glycerol 3-phosphate + fa6coa,Iso-C16:0 CoA Isohexadecanoyl-CoA <-> 1-hexadecanoyl-sn-glycerol 3-phosphate + CoA  (cytosol)
   Genes: BC55_RS26610 or (BC55_RS10295 and BC55_RS05415)

6. phosphoglucosamine mutase (PGAMT), EC 5.4.2.10
   D-Glucosamine 1-phosphate <-> D-Glucosamine 6-phosphate  (cytosol)
   Genes: 1165950.3.5318_3.peg

7. Stearoyl-glycerol-3-phosphate O-acyltransferase (SGAT)
   Glycerol 3-phosphate + Stearoyl-CoA (n-C18:0CoA) -> 1-octadecanoyl-sn-glycerol 3-phosphate + CoA  (cytosol)
   Genes: BC55_RS26610 or (BC55_RS05415 and BC55_RS10295)

8. Tetradecanoyl-CoA(myristoyl)-glycerol-3-phosphate O-acyltransferase (TDG3PACT)
   Glycerol 3-phosphate + Tetradecanoyl-CoA (n-C14:0CoA) <-> 1-tetradecanoyl-sn-glycerol 3-phosphate + CoA  (cytosol)
   Genes: BC55_RS26610 or (BC55_RS05415 and BC55_RS10295)

9. dTDP-4-amino-4,6-dideoxy-D-glucose transaminase (TDPAGTA), EC 2.6.1.59
   dTDP-4-dehydro-6-deoxy-alpha-D-glucose(2-) + L-glutamate -> 2-Oxoglutarate + dTDP-4-amino-4,6-dideoxy-D-galactose  (cytosol)
   Genes: BC55_RS21440

10. dTDP-4-amino-4,6-dideoxy-D-glucose acetyltransferase (TDPADGAT), EC 2.3.1.210
   Acetyl-CoA + dTDP-4-amino-4,6-dideoxy-D-galactose -> CoA + dTDP-4-acetamido-4,6-dideoxy-D-galactose + H+  (cytosol)
   Genes: BC55_RS21435

11. DTDP-4-Dehydrorhamnose 3, 5-Epimerase (TDPDRE), EC 5.1.3.13
   dTDP-4-dehydro-6-deoxy-alpha-D-glucose(2-) -> dTDP-4-dehydro-6-deoxy-L-mannose(2-)  (cytosol)
   Genes: BC55_RS16265

12. myristoyl-lipoteichoic acid synthesis (n=24), linked, N-acetylglucosamine substituted (TECA5S140), EC 2.7.8.-
   Myristoyllipoteichoic acid (n=24), linked, unsubstituted + 24 UDP-N-acetyl-alpha-D-glucosamine(2-) <-> 24 H+ + Myristoyllipoteichoic acid (n=24), linked, N-acetyl-D-glucosamine + 24 UDP  (cytosol)
   Genes: BC55_RS21405

13. palmitoyl-lipoteichoic acid synthesis (n=24), linked, N-acetylglucosamine substituted (TECA5S160), EC 2.7.8.-
   Palmitoyllipoteichoic acid (n=24), linked, unsubstituted + 24 UDP-N-acetyl-alpha-D-glucosamine(2-) <-> 24 H+ + Palmitoyllipoteichoic acid (n=24), linked, N-acetyl-D-glucosamine + 24 UDP  (cytosol)
   Genes: BC55_RS21405

14. stearoyl-lipoteichoic acid synthesis (n=24), linked, N-acetylglucosamine substituted (TECA5S180), EC 2.7.8.-
   Stearoyllipoteichoic acid (n=24), linked, unsubstituted + 24 UDP-N-acetyl-alpha-D-glucosamine(2-) <-> 24 H+ + Stearoyllipoteichoic acid (n=24), linked, N-acetyl-D-glucosamine + 24 UDP  (cytosol)
   Genes: BC55_RS21405

15. anteisopentadecanoyl-lipoteichoic acid synthesis (n=24), linked, N-acetylglucosamine substituted (TECA5SAI15), EC 2.7.8.-
   Anteisopentadecanoyllipoteichoic acid (n=24), linked, unsubstituted + 24 UDP-N-acetyl-alpha-D-glucosamine(2-) <-> Anteisopentadecanoyllipoteichoic acid (n=24), linked, N-acetyl-D-glucosamine + 24 H+ + 24 UDP  (cytosol)
   Genes: BC55_RS21405

16. anteisoheptadecanoyl-lipoteichoic acid synthesis (n=24), linked, N-acetylglucosamine substituted (TECA5SAI17), EC 2.7.8.-
   Anteisoheptadecanoyllipoteichoic acid (n=24), linked, unsubstituted + 24 UDP-N-acetyl-alpha-D-glucosamine(2-) <-> Anteisoheptadecanoyllipoteichoic acid (n=24), linked, N-acetyl-D-glucosamine + 24 H+ + 24 UDP  (cytosol)
   Genes: BC55_RS21405

17. isotetradecanoyl-lipoteichoic acid synthesis (n=24), linked, N-acetylglucosamine substituted (TECA5SI14), EC 2.7.8.-
   Isotetradecanoyllipoteichoic acid (n=24), linked, unsubstituted + 24 UDP-N-acetyl-alpha-D-glucosamine(2-) <-> 24 H+ + Isotetradecanoyllipoteichoic acid (n=24), linked, N-acetyl-D-glucosamine + 24 UDP  (cytosol)
   Genes: BC55_RS21405

18. isopentadecanoyl-lipoteichoic acid synthesis (n=24), linked, N-acetylglucosamine substituted (TECA5SI15), EC 2.7.8.-
   Isopentadecanoyllipoteichoic acid (n=24), linked, unsubstituted + 24 UDP-N-acetyl-alpha-D-glucosamine(2-) <-> 24 H+ + Isopentadecanoyllipoteichoic acid (n=24), linked, N-acetyl-D-glucosamine + 24 UDP  (cytosol)
   Genes: BC55_RS21405

19. isohexadecanoyl-lipoteichoic acid synthesis (n=24), linked, N-acetylglucosamine substituted (TECA5SI16), EC 2.7.8.-
   Isohexadecanoyllipoteichoic acid (n=24), linked, unsubstituted + 24 UDP-N-acetyl-alpha-D-glucosamine(2-) <-> 24 H+ + Isohexadecanoyllipoteichoic acid (n=24), linked, N-acetyl-D-glucosamine + 24 UDP  (cytosol)
   Genes: BC55_RS21405

20. isoheptadecanoyl-lipoteichoic acid synthesis (n=24), linked, N-acetylglucosamine substituted (TECA5SI17), EC 2.7.8.-
   Isoheptadecanoyllipoteichoic acid (n=24), linked, unsubstituted + 24 UDP-N-acetyl-alpha-D-glucosamine(2-) <-> 24 H+ + Isoheptadecanoyllipoteichoic acid (n=24), linked, N-acetyl-D-glucosamine + 24 UDP  (cytosol)
   Genes: BC55_RS21405

21. UDP-N-acetylenolpyruvoylglucosamine reductase (UAPGR), EC 1.1.1.158
   H+ + NADPH + UDP-N-acetyl-3-O-(1-carboxyvinyl)-D-glucosamine -> NADP+ + UDP-N-acetylmuramate  (cytosol)
   Genes: BC55_RS24010

22. UDP-N-acetylmuramoyl-L-alanine synthetase (UAMAS), EC 6.3.2.8
   L-alanine + ATP + UDP-N-acetylmuramate -> ADP + H+ + phosphate + UDP-N-acetylmuramoyl-L-alanine  (cytosol)
   Genes: BC55_RS11485

23. UDP-N-acetylmuramoyl-L-alanyl-D-glutamate synthetase (UAMAGS), EC 6.3.2.9
   ATP + D-Glutamate + UDP-N-acetylmuramoyl-L-alanine -> ADP + H+ + phosphate + UDP-N-acetylmuramoyl-L-alanyl-D-glutamate  (cytosol)
   Genes: BC55_RS11470

24. UDP-N-acetylmuramoyl-L-alanyl-D-glutamyl-meso-2,6-diaminopimelate synthetase (UAAGDS), EC 6.3.2.13
   meso-2,6-Diaminoheptanedioate + ATP + UDP-N-acetylmuramoyl-L-alanyl-D-glutamate -> ADP + H+ + phosphate + UDP-N-acetylmuramoyl-L-alanyl-D-gamma-glutamyl-meso-2,6-diaminopimelate  (cytosol)
   Genes: BC55_RS11455

25. UDP-N-acetylmuramoyl-L-alanyl-D-glutamyl-meso-2,6-diaminopimeloyl-D-alanyl-D-alanine synthetase (UGMDDS), EC 6.3.2.15
   D-Alanyl-D-alanine + ATP + UDP-N-acetylmuramoyl-L-alanyl-D-gamma-glutamyl-meso-2,6-diaminopimelate -> ADP + H+ + phosphate + UDP-N-acetylmuramoyl-L-alanyl-D-glutamyl-meso-2,6-diaminopimeloyl-D-alanyl-D-alanine  (cytosol)

26. phospho-N-acetylmuramoyl-pentapeptide-transferase (meso-2,6-diaminopimelate) (PAPPT3), EC 2.7.8.13
   Undecaprenyl phosphate + UDP-N-acetylmuramoyl-L-alanyl-D-glutamyl-meso-2,6-diaminopimeloyl-D-alanyl-D-alanine -> Undecaprenyl-diphospho-N-acetylmuramoyl-L-alanyl-D-glutamyl-meso-2,6-diaminopimeloyl-D-alanyl-D-alanine + UMP  (cytosol)
   Genes: BC55_RS11465

27. UDP-N-acetylglucosamine-N-acetylmuramyl-(pentapeptide)pyrophosphoryl-undecaprenol N-acetylglucosamine transferase (UAGPT3), EC 2.4.1.227
   UDP-N-acetyl-alpha-D-glucosamine(2-) + Undecaprenyl-diphospho-N-acetylmuramoyl-L-alanyl-D-glutamyl-meso-2,6-diaminopimeloyl-D-alanyl-D-alanine -> H+ + Undecaprenyl-diphospho-N-acetylmuramoyl-(N-acetylglucosamine)-L-ala-D-glu-meso-2,6-diaminopimeloyl-D-ala-D-ala + UDP  (cytosol)
   Genes: BC55_RS11480

28. glutamine synthetase (uaagmda) (GLNSP3), EC 6.3.1.2
   ATP + Ammonium + Undecaprenyl-diphospho-N-acetylmuramoyl-(N-acetylglucosamine)-L-ala-D-glu-meso-2,6-diaminopimeloyl-D-ala-D-ala -> ADP + H+ + phosphate + Undecaprenyl-diphospho-N-acetylmuramoyl-(N-acetylglucosamine)-L-alanyl-D-glutaminyl-meso-2,6-diaminopimeloyl-D-alanyl-D-alanine  (cytosol)
   Genes: BC55_RS09275

29. Peptidoglycan subunit synthesis (PEPGLY)
   Peptidoglycan polymer (n-1 subunits) + H+ + Undecaprenyl-diphospho-N-acetylmuramoyl-(N-acetylglucosamine)-L-ala-D-glu-meso-2,6-diaminopimeloyl-D-ala-D-ala -> Peptidoglycan polymer (n subunits) + CO2 + Undecaprenyl diphosphate  (cytosol)
   Genes: BC55_RS23530 or BC55_RS11010

30. undecaprenyl-diphosphatase (UDCPDP), EC 3.6.1.27
   H2O + Undecaprenyl diphosphate -> H+ + phosphate + Undecaprenyl phosphate  (cytosol)
   Genes: BC55_RS10305

31. UDP-N-acetylglucosamine:undecaprenylphosphate N-acetylglucosamine -1-phosphate transferase (ACGAMT), EC 2.7.8.33
   UDP-N-acetyl-alpha-D-glucosamine(2-) + Undecaprenyl phosphate -> UMP + Undecaprenyl diphospho N-acetyl-glucosamine  (cytosol)
   Genes: BC55_RS21405

32. phospho-N-acetylmuramoyl-pentapeptide-transferase (gamma-glutamate) (PAPPT2), EC 2.7.8.13
   UDP-N-acetylmuramoyl-L-alanyl-gamma-D-glutamyl-L-lysyl-D-alanyl-D-alanine + Undecaprenyl phosphate -> Undecaprenyl-diphospho-N-acetylmuramoyl-L-alanyl-gamma-D-glutamyl-L-lysyl-D-alanyl-D-alanine + UMP  (cytosol)
   Genes: BC55_RS11465

33. UDP-N-acetylglucosamine-N-acetylmuramyl-(pentapeptide)pyrophosphoryl-undecaprenol N-acetylglucosamine transferase (UAGPT2), EC 2.4.1.227
   Undecaprenyl-diphospho-N-acetylmuramoyl-L-alanyl-gamma-D-glutamyl-L-lysyl-D-alanyl-D-alanine + UDP-N-acetyl-alpha-D-glucosamine(2-) -> H+ + Undecaprenyl-diphospho-N-acetylmuramoyl-(N-acetylglucosamine)-L-alanyl-gamma-D-glutamyl-L-lysyl-D-alanyl-D-alanine + UDP  (cytosol)
   Genes: BC55_RS11480

34. glutamine synthetase (uaaGgla) (GLNSP2), EC 6.3.1.2
   ATP + Ammonium + Undecaprenyl-diphospho-N-acetylmuramoyl-(N-acetylglucosamine)-L-alanyl-gamma-D-glutamyl-L-lysyl-D-alanyl-D-alanine -> ADP + H+ + phosphate + Undecaprenyl-diphospho-N-acetylmuramoyl-(N-acetylglucosamine)-L-alanyl-D-isoglutaminyl-L-lysyl-D-alanyl-D-alanine  (cytosol)
   Genes: BC55_RS09275

35. Undecaprenyl diphosphate synthase (UDCPDPS), EC 2.5.1.31
   Farnesyl diphosphate + 8 Isopentenyl diphosphate -> 8 Diphosphate + Undecaprenyl diphosphate  (cytosol)
   Genes: BC55_RS23650

36. URFGTT, EC 2.1.1.-
   2-Octaprenyl-6-methoxy-1,4-benzoquinone + S-Adenosyl-L-methionine -> 2-Octaprenyl-3-methyl-6-methoxy-1,4-benzoquinone + S-Adenosyl-L-homocysteine + H+  (cytosol)
   Genes: 1165950.3.1172_13.peg